Glycine, serine and threonine metabolism in Listeria monocytogenes serotype 1/2a (strain 08-5923)
Subsystem of Path2Models BMID000000141212, a genome-scale metabolic model of Listeria monocytogenes serotype 1/2a (strain 08-5923). It holds 23 reactions and 47 genes.
The model assigns no subsystems; reactions are grouped by the KEGG pathway of their KEGG reaction, so a group may be only a fragment of its pathway. Arrows are two-way because the pipeline did not curate directions.

- ATP + L-aspartate(1-) <-> 4-phosphonato-L-aspartic acid(2-) + ADP in the intracellular. ATP:L-aspartate 4-phosphotransferase (EC 2.7.2.4), encoded by LM5923_1261 or LM5923_1529 or LM5923_2523 or MetaCyc_GH7Z_1269_MONOMER or MetaCyc_GH7Z_1537_MONOMER or MetaCyc_GH7Z_2584_MONOMER. KEGG R00480.
- H(+) + 4-phosphonato-L-aspartic acid(2-) + NADPH <-> L-aspartate 4-semialdehyde + NADP(+) + phosphate in the intracellular. L-Aspartate-4-semialdehyde:NADP+ oxidoreductase (phosphorylating) (EC 1.2.1.11), encoded by LM5923_1530 or MetaCyc_GH7Z_1538_MONOMER. KEGG R02291.
- H(+) + NADH(2-) + L-aspartate 4-semialdehyde <-> L-homoserine zwitterion + NAD(+) in the intracellular. L-Homoserine:NAD+ oxidoreductase (EC 1.1.1.3), encoded by LM5923_2691. KEGG R01773.
- H(+) + O-phosphonato-L-homoserine(2-) + ADP <-> ATP + L-homoserine zwitterion in the intracellular. ATP:L-homoserine O-phosphotransferase (EC 2.7.1.39), encoded by LM5923_2689 or MetaCyc_GH7Z_2751_MONOMER. KEGG R01771.
- H(+) + L-aspartate 4-semialdehyde + NADPH <-> L-homoserine zwitterion + NADP(+) in the intracellular. L-homoserine:NADP+ oxidoreductase (EC 1.1.1.3), encoded by LM5923_2691 or MetaCyc_GH7Z_2753_MONOMER. KEGG R01775.
- H(+) + NADH(2-) + 3-phospho-hydroxypyruvate <-> 3-phospho-D-glycerate + NAD(+) in the intracellular. 3-Phospho-D-glycerate:NAD+ 2-oxidoreductase (EC 1.1.1.95), encoded by LM5923_0033 or MetaCyc_GH7Z_34_MONOMER. KEGG R01513.
- 3-phospho-D-glycerate <-> 2-phospho-D-glycerate in the intracellular. 2-Phospho-D-glycerate 2,3-phosphomutase (EC 5.4.2.1, 5.4.2.4), encoded by LM5923_0312 or LM5923_0539 or LM5923_0583 or LM5923_0584 or LM5923_0942 or LM5923_1332 or LM5923_2359 or LM5923_2600 or MetaCyc_GH7Z_2661_MONOMER. KEGG R01518.
- H(+) + 2-phospho-D-glycerate + ADP <-> D-glycerate + ATP in the intracellular. ATP:(R)-glycerate 2-phosphotransferase (EC 2.7.1.165, 2.7.1.31), encoded by MetaCyc_GH7Z_124_MONOMER. KEGG R08572.
- H(+) + 3-phospho-D-glycerate + ADP <-> D-glycerate + ATP in the intracellular. ATP:(R)-glycerate 3-phosphotransferase (EC 2.7.1.31), encoded by LM5923_0025 or LM5923_0123. KEGG R01514.
- H(+) + NADH(2-) + lipoylprotein <-> dihydrolipoylprotein + NAD(+) in the intracellular. dihydrolipoylprotein:NAD+ oxidoreductase (EC 1.8.1.4), encoded by LM5923_1092 or LM5923_1463. KEGG R03815.
- NH4(+) + dihydrolipoylprotein + (6R)-5,10-methylenetetrahydrofolate <-> (6S)-5,6,7,8-tetrahydrofolate + S(8)-aminomethyldihydrolipoylprotein in the intracellular. S-aminomethyldihydrolipoylprotein:(6S)-tetrahydrofolate aminomethyltransferase (ammonia-forming) (EC 2.1.2.10), encoded by LM5923_1440 or LM5923_2683. KEGG R04125.
- CO(2) + S(8)-aminomethyldihydrolipoylprotein <-> glycine + lipoylprotein in the intracellular. glycine:lipoylprotein oxidoreductase (decarboxylating and acceptor-aminomethylating) (EC 1.4.4.2), encoded by LM5923_1441 or LM5923_1442. KEGG R03425.
- (6R)-5,10-methylenetetrahydrofolate + H2O + glycine <-> L-serine + (6S)-5,6,7,8-tetrahydrofolate in the intracellular. 5,10-Methylenetetrahydrofolate:glycine hydroxymethyltransferase (EC 2.1.2.1), encoded by LM5923_2683 or LM5923_1440 or MetaCyc_GH7Z_2745_MONOMER. KEGG R00945.
- NH4(+) + pyruvate <-> L-serine in the intracellular. L-serine ammonia-lyase (EC 4.2.1.13, 4.3.1.15, 4.3.1.17, 4.3.1.19), encoded by LM5923_1965 or LM5923_1966 or LM5923_2144 or MetaCyc_GH7Z_2001_MONOMER. KEGG R00220.
- H2O + D-glyceraldehyde 3-phosphate + L-tryptophan zwitterion <-> L-serine + (1S,2R)-1-C-(indol-3-yl)glycerol 3-phosphate(2-) in the intracellular. L-serine hydro-lyase [adding 1-C-(indol-3-yl)glycerol 3-phosphate; L-tryptophan and glyceraldehyde-3-phosphate-forming] (EC 4.2.1.20), encoded by LM5923_1726 or LM5923_1727 or MetaCyc_GH7Z_1735_MONOMER. KEGG R02722.
- L-serine + glyoxylate <-> glycine + 3-hydroxypyruvate in the intracellular. L-Serine:glyoxylate aminotransferase (EC 2.6.1.45), encoded by LM5923_2683. KEGG R00588.
- H2O + O-phospho-L-serine <-> L-serine + phosphate in the intracellular. O-phospho-L-serine phosphohydrolase (EC 3.1.3.2, 3.1.3.26, 3.1.3.3, 3.1.3.8), no gene assigned. KEGG R00582.
- 2 H(+) + NADH(2-) + L-2-amino-3-oxobutanoate <-> L-threonine zwitterion + NAD(+) in the intracellular. L-threonine:NAD+ oxidoreductase (EC 1.1.1.103), no gene assigned. KEGG R01465.
- NH4(+) + 2-oxobutanoate <-> L-threonine zwitterion in the intracellular. L-threonine ammonia-lyase (2-oxobutanoate-forming) (EC 4.3.1.19), encoded by LM5923_2144 or MetaCyc_GH7Z_2180_MONOMER. KEGG R00996.
- O-phosphonato-L-homoserine(2-) + H2O <-> L-threonine zwitterion + phosphate in the intracellular. O-phospho-L-homoserine phosphate-lyase (adding water;L-threonine-forming) (EC 4.2.3.1, 4.2.99.2), encoded by LM5923_2690 or MetaCyc_GH7Z_2752_MONOMER. KEGG R01466.
- 2-oxoglutarate + O-phospho-L-serine <-> 3-phospho-hydroxypyruvate + L-glutamate in the intracellular. 3-Phosphoserine:2-oxoglutarate aminotransferase (EC 2.6.1.52), encoded by LM5923_0032 or MetaCyc_GH7Z_33_MONOMER. KEGG R04173.
- homocysteine zwitterion + betaine <-> N,N-dimethylglycine zwitterion + L-methionine zwitterion in the intracellular. Trimethylaminoacetate:L-homosysteine S-methyltransferase (EC 2.1.1.5), encoded by LM5923_1777 or LM5923_1780. KEGG R02821.
- NH4(+) + hydrogen peroxide + methylglyoxal <-> ammonioacetone + H2O + dioxygen in the intracellular. aminoacetone:oxygen oxidoreductase(deaminating) (EC 1.4.3.21, 1.4.3.4), no gene assigned. KEGG R02529.